Organism: Homo sapiens
Category: Metabolic

Summary
A triglyceride (TG, triacylglycerol, TAG, or triacylglyceride) is an ester derived from glycerol and three fatty acids. Triglycerides are the main constituents of body fat in humans and other animals, as well as vegetable fat. They are also present in the blood to enable the bidirectional transference of adipose fat and blood glucose from the liver, and are a major component of human skin oils. (Wikipedia) De novo biosynthesis of triglycerides is also known as the phosphatidic acid pathway, and it is mainly associated with the liver and adipose tissue. All membrane-localized enzymes are coloured dark green in the image. First, dihydroxyacetone phosphate (or glycerone phosphate) from glycolysis is used by the cytosolic enzyme glycerol-3-phosphate dehydrogenase [NAD(+)] to synthesize sn-glycerol 3-phosphate. Second, the mitochondrial outer membrane enzyme glycerol-3-phosphate acyltransferase esterifies an acyl-group to the sn-1 position of sn-glycerol 3-phosphate to form 1-acyl-sn-glycerol 3-phosphate (lysophosphatidic acid or LPA). The next three steps are localized to the endoplasmic reticulum membrane. The enzyme 1-acyl-sn-glycerol-3-phosphate acyltransferase converts LPA into phosphatidic acid (1,2-diacyl-sn-glycerol 3-phosphate) by esterifying an acyl-group to the sn-2 position of the glycerol backbone. Next, magnesium-dependent phosphatidate phosphatase catalyzes the conversion of phosphatidic acid into diacylglycerol. Last, the enzyme diacylglycerol O-acyltransferase synthesizes triacylglycerol from diacylglycerol and a fatty acyl-CoA.

Reactions
1. NADH + Dihydroxyacetone phosphate + Hydrogen Ion => NAD + Glycerol 3-phosphate; catalyst: Glycerol-3-phosphate dehydrogenase [NAD(+)], cytoplasmic (GPD1)
2. Glycerol 3-phosphate + Erucoyl-CoA => Coenzyme A + LPA(22:1(13Z)/0:0); catalyst: Glycerol-3-phosphate acyltransferase 1, mitochondrial (GPAM)
3. LPA(22:1(13Z)/0:0) + Docosahexaenoyl-CoA => Coenzyme A + PA(22:1(13Z)/22:6(4Z,7Z,10Z,13Z,16Z,19Z)); catalyst: 1-acyl-sn-glycerol-3-phosphate acyltransferase alpha (AGPAT1)
4. Water + PA(22:1(13Z)/22:6(4Z,7Z,10Z,13Z,16Z,19Z)) => DG(22:1(13Z)/22:6(4Z,7Z,10Z,13Z,16Z,19Z)/0:0) + Phosphate; catalyst: Phosphatidate phosphatase LPIN1 (LPIN1)
5. DG(22:1(13Z)/22:6(4Z,7Z,10Z,13Z,16Z,19Z)/0:0) + alpha-Linolenoyl-CoA => Coenzyme A + TG(22:1(13Z)/22:6(4Z,7Z,10Z,13Z,16Z,19Z)/18:3(9Z,12Z,15Z)); catalyst: Diacylglycerol O-acyltransferase 1 (DGAT1)

Linked pathways
Glycolysis via Dihydroxyacetone phosphate

Proteins
Glycerol-3-phosphate acyltransferase 1, mitochondrial (GPAM, Q9HCL2); Glycerol-3-phosphate dehydrogenase [NAD(+)], cytoplasmic (GPD1, P21695); 1-acyl-sn-glycerol-3-phosphate acyltransferase alpha (AGPAT1, Q99943); Diacylglycerol O-acyltransferase 1 (DGAT1, O75907); Phosphatidate phosphatase LPIN1 (LPIN1, Q14693)

Metabolites
Coenzyme A; DG(22:1(13Z)/22:6(4Z,7Z,10Z,13Z,16Z,19Z)/0:0); Dihydroxyacetone phosphate; Docosahexaenoyl-CoA; Erucoyl-CoA; Glycerol 3-phosphate; Hydrogen Ion; LPA(22:1(13Z)/0:0); NAD; NADH; PA(22:1(13Z)/22:6(4Z,7Z,10Z,13Z,16Z,19Z)); Phosphate; TG(22:1(13Z)/22:6(4Z,7Z,10Z,13Z,16Z,19Z)/18:3(9Z,12Z,15Z)); Water; alpha-Linolenoyl-CoA

References
PMID 18238778, PMID 21873652, PMID 16214399, PMID 8944226, PMID 24549054, PMID 7772607, PMID 14702039, PMID 17974005

Pathway: De Novo Triacylglycerol Biosynthesis TG(22:1(13Z)/22:6(4Z,7Z,10Z,13Z,16Z,19Z)/18:3(9Z,12Z,15Z)) (SMP0023771, PW024646)